Pantothenate and CoA biosynthesis in an organism or community that the file does not name
Subsystem of bin32.mdl (vicru93/Community-scale-metabolic-modelling-in-AD), a genome-scale metabolic model of an organism or community that the file does not name. It holds 6 reactions and 14 genes.
The model file names no subsystems; reactions are grouped by the subsystem or pathway that their identifiers have in BiGG, VMH, KEGG or MetaCyc, so a group may be only a fragment of its pathway.

- ATP + Phosphopantetheine => PPi + Dephospho-CoA in the cytosol. ATP:pantetheine-4'-phosphate adenylyltransferase (EC 2.7.7.3), encoded by bin32_SPAdes_re-assembly_contigs.fa_assembly.RAST.CDS.1717_mRNA and bin32_SPAdes_re-assembly_contigs.fa_assembly.RAST.CDS.1717.
- ATP + Dephospho-CoA => ADP + CoA + H+ in the cytosol. ATP:dephospho-CoA 3'-phosphotransferase (EC 2.7.1.24), encoded by bin32_SPAdes_re-assembly_contigs.fa_assembly.RAST.CDS.1267_mRNA and bin32_SPAdes_re-assembly_contigs.fa_assembly.RAST.CDS.1267 and bin32_SPAdes_re-assembly_contigs.fa_assembly.RAST.CDS.445_mRNA and bin32_SPAdes_re-assembly_contigs.fa_assembly.RAST.CDS.445.
- CoA + apo-ACP <=> Adenosine 3-5-bisphosphate + ACP in the cytosol. CoA:apo-[acyl-carrier-protein] pantetheinephosphotransferase (EC 2.7.8.-, 2.7.8.7), encoded by bin32_SPAdes_re-assembly_contigs.fa_assembly.RAST.CDS.2_mRNA and bin32_SPAdes_re-assembly_contigs.fa_assembly.RAST.CDS.2.
- NADPH + H+ + ALCTT <=> NADP + 2,3-Dihydroxy-isovalerate in the cytosol. 2,3-Dihydroxy-3-methylbutanoate:NADP+ oxidoreductase (isomerizing) (EC 1.1.1.86), encoded by bin32_SPAdes_re-assembly_contigs.fa_assembly.RAST.CDS.2435 and bin32_SPAdes_re-assembly_contigs.fa_assembly.RAST.CDS.231.
- 2,3-Dihydroxy-isovalerate => H2O + 3-Methyl-2-oxobutanoate in the cytosol. 2,3-Dihydroxy-3-methylbutanoate hydro-lyase (EC 4.2.1.9), encoded by bin32_SPAdes_re-assembly_contigs.fa_assembly.RAST.CDS.232_mRNA and bin32_SPAdes_re-assembly_contigs.fa_assembly.RAST.CDS.232.
- H2O + 3-Methyl-2-oxobutanoate + 5-10-Methylenetetrahydrofolate <=> Tetrahydrofolate + 2-Dehydropantoate in the cytosol. 5,10-Methylenetetrahydrofolate:3-methyl-2-oxobutanoate hydroxymethyltransferase (EC 2.1.2.11), encoded by bin32_SPAdes_re-assembly_contigs.fa_assembly.RAST.CDS.1281 and bin32_SPAdes_re-assembly_contigs.fa_assembly.RAST.CDS.1281_mRNA.

Genes: bin32_SPAdes_re-assembly_contigs.fa_assembly.RAST.CDS.232_mRNA, bin32_SPAdes_re-assembly_contigs.fa_assembly.RAST.CDS.232, bin32_SPAdes_re-assembly_contigs.fa_assembly.RAST.CDS.1267_mRNA, bin32_SPAdes_re-assembly_contigs.fa_assembly.RAST.CDS.1267, bin32_SPAdes_re-assembly_contigs.fa_assembly.RAST.CDS.445_mRNA, bin32_SPAdes_re-assembly_contigs.fa_assembly.RAST.CDS.445, bin32_SPAdes_re-assembly_contigs.fa_assembly.RAST.CDS.1717_mRNA, bin32_SPAdes_re-assembly_contigs.fa_assembly.RAST.CDS.1717, bin32_SPAdes_re-assembly_contigs.fa_assembly.RAST.CDS.2_mRNA, bin32_SPAdes_re-assembly_contigs.fa_assembly.RAST.CDS.2, bin32_SPAdes_re-assembly_contigs.fa_assembly.RAST.CDS.1281, bin32_SPAdes_re-assembly_contigs.fa_assembly.RAST.CDS.1281_mRNA, bin32_SPAdes_re-assembly_contigs.fa_assembly.RAST.CDS.2435, bin32_SPAdes_re-assembly_contigs.fa_assembly.RAST.CDS.231